Pathway: Streptomycin biosynthesis - Yersinia pseudotuberculosis PA3606
KEGG pathway ypf00521
Organism: Yersinia pseudotuberculosis PA3606 (Prokaryotes > Bacteria > Enterobacteria > Yersinia)
Derived from the reference map by orthology, which does not show that the pathway is active here.
Class: Metabolism > Biosynthesis of other secondary metabolites

Streptomycin is an aminocyclitol-aminoglycoside antibiotic produced by Streptomyces griseus. Streptomycin consists of aminocyclitol (streptidine), 6-deoxyhexose (streptose), and N-methyl-L-glucosamine moieties, which are formed by independent biosynthetic pathways. All of the moieties are derived from D-glucose. The streptidine moiety is synthesized via myo-inositol, which is then oxidized at C-1 and transaminated to give scyllo-inosamine. After phosphorylation, the compound is transamidinated by arginine. The same procedure is repeated at the C-3 position. The streptose moiety is made from D-glucose via a dTDP-glucose pathway. The exact biosynthetic route for the N-methyl-L-glucosamine moiety is unknown, though the biosynthetic gene cluster have been proposed.

dTDP-L-Rha biosynthesis, Glc-1P => dTDP-L-Rha (module M00793, partly present)
1) D-Glucose 1-phosphate => dTDP-glucose. dTTP + D-Glucose 1-phosphate <=> Diphosphate + dTDP-glucose (R02328, EC 2.7.7.24). Catalysed by glucose-1-phosphate thymidylyltransferase: rfbA (BZ19_3631).
2) dTDP-glucose => dTDP-4-oxo-6-deoxy-D-glucose. dTDP-glucose <=> dTDP-4-oxo-6-deoxy-D-glucose + H2O (R06513, EC 4.2.1.46). Catalysed by dTDP-glucose 4,6-dehydratase: rfbB (BZ19_3630).
3) dTDP-4-oxo-6-deoxy-D-glucose => dTDP-4-dehydro-beta-L-rhamnose. Reaction R06514. No gene is listed for this step.
4) dTDP-4-dehydro-beta-L-rhamnose => dTDP-L-rhamnose. Reaction R02777. No gene is listed for this step.

Further reactions
- D-Glucose 1-phosphate <=> D-Glucose 6-phosphate (R08639, EC 5.4.2.2). Catalysed by phosphoglucomutase: pgm (BZ19_2294).
- 1D-myo-Inositol 3-phosphate => myo-Inositol. 1D-myo-Inositol 3-phosphate + H2O <=> myo-Inositol + Orthophosphate (R01187, EC 3.1.3.25). Catalysed by myo-inositol-1(or 4)-monophosphatase: suhB (BZ19_2231).
- myo-Inositol => 2,4,6/3,5-Pentahydroxycyclohexanone. myo-Inositol + NAD+ <=> 2,4,6/3,5-Pentahydroxycyclohexanone + NADH + H+ (R01183, EC 1.1.1.18). Catalysed by myo-inositol 2-dehydrogenase / D-chiro-inositol 1-dehydrogenase: iolG (BZ19_431).
- D-Glucose => D-Glucose 6-phosphate. ATP + D-Glucose <=> ADP + D-Glucose 6-phosphate (R00299, EC 2.7.1.2). Catalysed by glucokinase: glk (BZ19_2065).
